Achromobacter xylosoxidans GCA_000967095.1 (cristalzucsd/Achromobacter_xylosoxidans): Lipopolysaccharide Biosynthesis / Recycling
Organism: Achromobacter xylosoxidans
39 reactions and 32 genes.
The model file names no subsystems; reactions are grouped by the subsystem or pathway that their identifiers have in BiGG, VMH, KEGG or MetaCyc, so a group may be only a fragment of its pathway.

1. 3-deoxy -D-manno-octulosonic -acid 8-phosphate synthase, EC 2.5.1.55
   Phosphoenolpyruvate + H2O + D-Arabinose 5-phosphate → Phosphate + 3-Deoxy-D-manno-octulosonate 8-phosphate  (cytoplasm)
   Genes: G_CCH09450__46__1

2. 3-deoxy-manno-octulosonate-8-phosphatase, EC 3.1.3.45
   H2O + 3-Deoxy-D-manno-octulosonate 8-phosphate → Phosphate + 3-Deoxy-D-manno-2-octulosonate  (cytoplasm)
   Genes: G_CCH06497__46__1

3. 3-deoxy-manno-octulosonate cytidylyltransferase, EC 2.7.7.38
   CTP + 3-Deoxy-D-manno-2-octulosonate → Diphosphate + CMP-3-deoxy-D-manno-octulosonate  (cytoplasm)
   Genes: G_CCH09593__46__1

4. 3-deoxy-D-manno-octulosonic acid transferase, EC 2.4.99.12
   CMP-3-deoxy-D-manno-octulosonate + 2,3,2'3'-Tetrakis(beta-hydroxymyristoyl)-D-glucosaminyl-1,6-beta-D-glucosamine 1,4'-bisphosphate → H+ + CMP + KDO-lipid IV(A)  (cytoplasm)

5. 3-deoxy-D-manno-octulosonic acid transferase, EC 2.4.99.13
   CMP-3-deoxy-D-manno-octulosonate + KDO-lipid IV(A) → H+ + CMP + KDO(2)-lipid IV(A)  (cytoplasm)

6. Endotoxin Synthesis (lauroyl transferase), EC 2.3.1.241
   Dodecanoyl-ACP (n-C12:0ACP) + KDO(2)-lipid IV(A) → KDO(2)-lipid IV(A) with laurate + Acyl carrier protein  (cytoplasm)
   Genes: G_CCH06390__46__1 or G_CCH06390__46__1

7. UDP-N-acetylglucosamine acyltransferase, EC 2.3.1.129
   UDP-N-acetyl-D-glucosamine + (R)-3-Hydroxytetradecanoyl-[acyl-carrier protein] ⇌ UDP-3-O-(3-hydroxytetradecanoyl)-N-acetylglucosamine + Acyl carrier protein  (cytoplasm)
   Genes: G_CCH08277__46__1

8. UDP-3-O-acetylglucosamine deacetylase, EC 3.5.1.108
   UDP-3-O-(3-hydroxytetradecanoyl)-N-acetylglucosamine + H2O → Acetate + UDP-3-O-(3-hydroxytetradecanoyl)-D-glucosamine  (cytoplasm)
   Genes: G_CCH05310__46__1

9. UDP-3-O-(3-hydroxymyristoyl)glucosamine acyltransferase, EC 2.3.1.191
   UDP-3-O-(3-hydroxytetradecanoyl)-D-glucosamine + (R)-3-Hydroxytetradecanoyl-[acyl-carrier protein] → H+ + UDP-2,3-bis(3-hydroxytetradecanoyl)glucosamine + Acyl carrier protein  (cytoplasm)
   Genes: G_CCH08275__46__1

10. UDP-sugar hydrolase, EC 3.6.1.54
   UDP-2,3-bis(3-hydroxytetradecanoyl)glucosamine + H2O → 2 H+ + UMP + 2,3-Bis(3-hydroxytetradecanoyl)-beta-D-glucosaminyl 1-phosphate  (cytoplasm)
   Genes: G_CCH10111__46__1

11. Lipid A disaccaride synthase, EC 2.4.1.182
   2,3-Bis(3-hydroxytetradecanoyl)-beta-D-glucosaminyl 1-phosphate + UDP-2,3-bis(3-hydroxytetradecanoyl)glucosamine → H+ + Lipid A Disaccharide + UDP  (cytoplasm)
   Genes: G_CCH08278__46__1

12. Tetraacyldisaccharide 4'kinase, EC 2.7.1.130
   ATP + Lipid A Disaccharide → H+ + ADP + 2,3,2'3'-Tetrakis(beta-hydroxymyristoyl)-D-glucosaminyl-1,6-beta-D-glucosamine 1,4'-bisphosphate  (cytoplasm)
   Genes: G_CCH09590__46__1

13. Endotoxin Synthesis (myristoyl transferase), EC 2.3.1.243
   KDO(2)-lipid IV(A) with laurate + Myristoyl-ACP (n-C14:0ACP) → KDO(2)-lipid (A) + Acyl carrier protein  (cytoplasm)
   Genes: G_CCH06389__46__1

14. Lipid A transport via ABC system (periplasm)
   KDO(2)-lipid (A) [cytoplasm] + ATP [cytoplasm] + H2O [cytoplasm] → H+ [cytoplasm] + ADP [cytoplasm] + Phosphate [cytoplasm] + KDO(2)-lipid (A) [periplasm]
   Genes: G_CCH04063__46__1

15. Lipid A transport via ABC system (periplasm to extracellular)
   KDO(2)-lipid (A) [periplasm] + ATP [cytoplasm] + H2O [cytoplasm] → H+ [cytoplasm] + ADP [cytoplasm] + Phosphate [cytoplasm] + KDO(2)-lipid (A) [extracellular]
   Genes: (G_CCH10364__46__1 or G_CCH10364__46__1) and G_CCH06494__46__1 and G_CCH06495__46__1 and G_CCH04489__46__1 and G_CCH05534__46__1 and G_CCH06496__46__1 and G_CCH05254__46__1

16. Lipid A:hexadecanoate transferase (n-C16:0) (extracellular membrane)
   H+ + KDO(2)-lipid (A) + Hexadecanoate (n-C16:0) → Hepta-acylated KDO(2)-lipid (A) + H2O  (extracellular)
   Genes: G_CCH05298__46__1

17. Endotoxin Synthesis (palmitoleoyl ACP)
   Cis-hexadec-9-enoyl-[acyl-carrier protein] (n-C16:1) + KDO(2)-lipid IV(A) → KDO(2)-lipid IV(A) with palmitoleoyl + Acyl carrier protein  (cytoplasm)
   Genes: G_CCH06389__46__1

18. Endotoxin Synthesis (myristoyl transferase)
   KDO(2)-lipid IV(A) with palmitoleoyl + Myristoyl-ACP (n-C14:0ACP) → Cold adapted KDO(2)-lipid (A) + Acyl carrier protein  (cytoplasm)
   Genes: G_CCH06389__46__1

19. Lipid (cold) A transport via ABC system (periplasm)
   ATP [cytoplasm] + H2O [cytoplasm] + Cold adapted KDO(2)-lipid (A) [cytoplasm] → H+ [cytoplasm] + Cold adapted KDO(2)-lipid (A) [periplasm] + ADP [cytoplasm] + Phosphate [cytoplasm]
   Genes: G_CCH04063__46__1

20. Cold lipid A transport via ABC system (periplasm to extracellular)
   Cold adapted KDO(2)-lipid (A) [periplasm] + ATP [cytoplasm] + H2O [cytoplasm] → H+ [cytoplasm] + ADP [cytoplasm] + Cold adapted KDO(2)-lipid (A) [extracellular] + Phosphate [cytoplasm]
   Genes: G_CCH06494__46__1

21. Glucosyltransferase I (LPS core synthesis)
   Inner core oligosaccharide lipid A (E coli) + UDPglucose → H+ + Glucosyl-inner core oligosaccharide lipid A + UDP  (cytoplasm)
   Genes: G_CCH04072__46__1

22. Glucosyltransferase III (LPS core synthesis)
   Glucosyl-galactosyl-glucosyl-inner core oligosaccharide lipid A + UDPglucose → H+ + Glucosyl-glucosyl-galactosyl-glucosyl-inner core oligosaccharide lipid A + UDP  (cytoplasm)
   Genes: G_CCH04070__46__1

23. Heptosyltransferase IV (LPS core synthesis), EC 2.4.1.56
   ADP-L-glycero-D-manno-heptose + Glucosyl-glucosyl-galactosyl-glucosyl-inner core oligosaccharide lipid A → H+ + ADP + Core oligosaccharide lipid A  (cytoplasm)
   Genes: G_CCH07716__46__1

24. Core oligosaccharide lipid A transport via ABC system (periplasm)
   ATP [cytoplasm] + H2O [cytoplasm] + Core oligosaccharide lipid A [cytoplasm] → H+ [cytoplasm] + ADP [cytoplasm] + Phosphate [cytoplasm] + Core oligosaccharide lipid A [periplasm]
   Genes: G_CCH04063__46__1

25. Core oligosaccharide lipid A transport via ABC system (periplasm to extracellular)
   ATP [cytoplasm] + Core oligosaccharide lipid A [periplasm] + H2O [cytoplasm] → H+ [cytoplasm] + ADP [cytoplasm] + Phosphate [cytoplasm] + Core oligosaccharide lipid A [extracellular]
   Genes: (G_CCH10364__46__1 or G_CCH10364__46__1) and G_CCH06494__46__1 and G_CCH06495__46__1 and G_CCH04489__46__1 and G_CCH05534__46__1 and G_CCH06496__46__1 and G_CCH05254__46__1

26. Core oligosaccharide lipid A:hexadecanoate transferase (n-C16:0) (extracellular membrane)
   H+ + Core oligosaccharide lipid A + Hexadecanoate (n-C16:0) → Hepta-acylated core oligosaccharide lipid A (E. coli) + H2O  (extracellular)
   Genes: G_CCH05298__46__1

27. Enterobacterial common antigen transferase (flippase, cytoplasm to periplasm)
   Undecaprenyl-diphospho N-acetylglucosamine-N-acetylmannosaminuronate-N-acetamido-4,6-dideoxy-D-galactose [cytoplasm] → Undecaprenyl-diphospho N-acetylglucosamine-N-acetylmannosaminuronate-N-acetamido-4,6-dideoxy-D-galactose [periplasm]
   Genes: G_CCH06408__46__1

28. KDO(2)-lipid IV A transport via ABC system (periplasm to extracellular)
   ATP [cytoplasm] + KDO(2)-lipid IV(A) [periplasm] + H2O [cytoplasm] → H+ [cytoplasm] + ADP [cytoplasm] + Phosphate [cytoplasm] + KDO(2)-lipid IV(A) [extracellular]
   Genes: G_CCH06494__46__1

29. Arabinose modified core oligosaccharide lipid A transport via ABC system (periplasm to extracellular)
   ATP [cytoplasm] + 4-Amino-4-deoxy-L-arabinose modified core oligosaccharide lipid A [periplasm] + H2O [cytoplasm] → H+ [cytoplasm] + ADP [cytoplasm] + Phosphate [cytoplasm] + 4-Amino-4-deoxy-L-arabinose modified core oligosaccharide lipid A [extracellular]
   Genes: G_CCH06494__46__1

30. Enterobacterial common antigen (x4) core oligosaccharide lipid A transport via ABC system (periplasm to extracellular)
   ATP [cytoplasm] + (enterobacterial common antigen)x4 core oligosaccharide lipid A [periplasm] + H2O [cytoplasm] → H+ [cytoplasm] + ADP [cytoplasm] + Phosphate [cytoplasm] + (enterobacterial common antigen)x4 core oligosaccharide lipid A [extracellular]
   Genes: G_CCH04258__46__1

31. Core oligosaccharide lipid A diphosphate transport via ABC system (periplasm to extracellular)
   Core oligosaccharide lipid A diphosphate [periplasm] + ATP [cytoplasm] + H2O [cytoplasm] → H+ [cytoplasm] + ADP [cytoplasm] + Phosphate [cytoplasm] + Core oligosaccharide lipid A diphosphate [extracellular]
   Genes: G_CCH06494__46__1

32. Sedoheptulose 7-phosphate isomerase, EC 5.3.1.28
   Sedoheptulose 7-phosphate → D-Glycero-D-manno-heptose 7-phosphate  (cytoplasm)
   Genes: G_CCH06482__46__1

33. D-glycero-D-manno-heptose 7-phosphate kinase
   ATP + D-Glycero-D-manno-heptose 7-phosphate → H+ + ADP + D-Glycero-D-manno-heptose 1,7-bisphosphate  (cytoplasm)
   Genes: G_CCH04347__46__1

34. D-glycero-D-manno-heptose 1,7-bisphosphate phosphatase
   H2O + D-Glycero-D-manno-heptose 1,7-bisphosphate → Phosphate + D-Glycero-D-manno-heptose 1-phosphate  (cytoplasm)
   Genes: G_CCH05241__46__1

35. D-glycero-D-manno-hepose 1-phosphate adenyltransferase, EC 2.7.7.70
   H+ + ATP + D-Glycero-D-manno-heptose 1-phosphate → Diphosphate + ADP-D-glycero-D-manno-heptose  (cytoplasm)
   Genes: G_CCH05654__46__1 or G_CCH04347__46__1

36. ADP-D-glycero-D-manno-heptose epimerase, EC 5.1.3.20
   ADP-D-glycero-D-manno-heptose → ADP-L-glycero-D-manno-heptose  (cytoplasm)
   Genes: G_CCH04346__46__1

37. Phosphoethanolamine lipid A transport via ABC system (periplasm to extracellular)
   ATP [cytoplasm] + Phosphoethanolamine KDO(2)-lipid (A) [periplasm] + H2O [cytoplasm] → H+ [cytoplasm] + ADP [cytoplasm] + Phosphate [cytoplasm] + Phosphoethanolamine KDO(2)-lipid (A) [extracellular]
   Genes: G_CCH06169__46__1

38. O16 antigen (x4) core oligosaccharide lipid A transport via ABC system (periplasm to extracellular)
   ATP [cytoplasm] + H2O [cytoplasm] + (O16 antigen)x4 core oligosaccharide lipid A [periplasm] → H+ [cytoplasm] + (O16 antigen)x4 core oligosaccharide lipid A [extracellular] + ADP [cytoplasm] + Phosphate [cytoplasm]
   Genes: (G_CCH10364__46__1 or G_CCH10364__46__1) and G_CCH06494__46__1 and G_CCH06495__46__1 and G_CCH04489__46__1 and G_CCH05534__46__1 and G_CCH06496__46__1 and G_CCH05254__46__1

39. Undecaprenyl phosphate-L-Ara4FN transferase
   Uridine 5''-diphospho-{beta}-4-deoxy-4-formamido-L-arabinose + Undecaprenyl phosphate → Undecaprenyl phosphate-4-amino-4-formyl-L-arabinose + UDP  (cytoplasm)
   Genes: G_CCH05390__46__1